Teichoic acid biosynthesis - Methanobrevibacter sp. TLL-48-HuF1
KEGG pathway metv00552
Organism: Methanobrevibacter sp. TLL-48-HuF1 (Prokaryotes > Archaea > Methanobacteriota > Methanobrevibacter)
Projected from a reference pathway through KEGG orthologs, so not all of it need apply to this organism.
Class: Metabolism > Glycan biosynthesis and metabolism

Teichoic acids (TAs) are a class of cell surface glycopolymers found in the cell wall of Gram-positive bacteria. They are anionic polymers consisting of glycerol phosphate (GroP) or ribitol phosphate (RboP) repeat units linked by phosphodiester bonds. There are two types of teichoic acids: wall teichoic acid (WTA), which is attached to peptidoglycan by a disaccharide linkage unit, and lipoteichoic acid (LTA), which is attached to the plasma membrane by the Glc-DAG anchor. The repat units of both WTA and LTA may further be modified by glycosyl residues and/or D-alanine esters, generating structural variations.

Reactions:
- CDP-choline + (FucNAc4N)1 (GalNAc)2 (Glc)1 (Rib-ol)1 (P)1 (PP-Und)1 => (Cho)1 (FucNAc4N)1 (GalNAc)2 (Glc)1 (Rib-ol)1 (P)2 (PP-Und)1. CDP-choline + G13199 <=> CMP + G13200 (R12821, EC 2.7.8.-). Catalysed by lipopolysaccharide cholinephosphotransferase: K4897_08465, K4897_08480, K4897_08575.
- di-trans,poly-cis-Undecaprenyl diphosphate => di-trans,poly-cis-Undecaprenyl phosphate. di-trans,poly-cis-Undecaprenyl diphosphate + H2O <=> di-trans,poly-cis-Undecaprenyl phosphate + Orthophosphate (R05627, EC 3.6.1.27). Catalysed by undecaprenyl-diphosphatase: uppP (K4897_05390).
- CDP-ribitol + Und-PP-GlcNAc-ManNAc-GroP-RboP => PolyRboP-WTA. n CDP-ribitol + Und-PP-GlcNAc-ManNAc-GroP-RboP <=> n CMP + PolyRboP-WTA (R12865, EC 2.7.8.47). Catalysed by CDP-ribitol ribitolphosphotransferase / teichoic acid ribitol-phosphate polymerase: K4897_04690.
- (GlcNAc)1 (Gro)2 (ManNAc)1 (P)2 (PP-Und)1 + CDP-ribitol => (GlcNAc)1 (Gro)2 (ManNAc)1 (Rib-ol)1 (*)1 (P)3 (PP-Und)1. n CDP-ribitol + G13172 <=> n CMP + G13173 (R12869, EC 2.7.8.14). Catalysed by CDP-ribitol ribitolphosphotransferase / teichoic acid ribitol-phosphate polymerase: K4897_04690.
